Butanoate metabolism in Aerococcus christensenii
Subsystem of 87541.3 (emmamglass/bacterialvaginosis_interactions), a genome-scale metabolic model of Aerococcus christensenii. It holds 3 reactions and 3 genes.
The model file names no subsystems; reactions are grouped by the subsystem or pathway that their identifiers have in BiGG, VMH, KEGG or MetaCyc, so a group may be only a fragment of its pathway.
The model names genes by KEGG entries, such as gva:HMPREF0424_0561. These are probably homologs, not this organism's own genes.

- 4-Oxobutanoate + NADH + H+ <-> 4-Hydroxybutanoate + NAD in the cytosol. 4-Hydroxybutanoate:NAD+ oxidoreductase (EC 1.1.1.61, 1.2.1.16), encoded by gva:HMPREF0424_0561.
- Phosphate + Butyryl-CoA <-> Butanoylphosphate + CoA in the cytosol. Butanoyl-Coa:Phosphate Butanoyltransferase (EC 2.3.1.19), encoded by acg:AWM71_06335.
- Butyrate + ATP <-> ADP + Butanoylphosphate in the cytosol. Atp:Butanoate 1-Phosphotransferase (EC 2.7.2.7), encoded by acg:AWM71_06340.